Fatty Acid Oxidation (Octanoate) (SMP0371007)

Organism: Escherichia coli UMN026
Category: Metabolite Pathway / Metabolic
Propagated by homology from SMP0001038

Description
Fatty acid oxidation is also known as beta-oxidation. Fatty acids are an important energy source because they are anhydrous and can be reduced. Fatty acids are good sources of energy as they yield more energy than carbohydrates. The fatty acid oxidation pathway degrades fatty acids into acetyl-CoA under anaerobic and aerobic conditions. Enzymes of this pathway can process short and long chain fatty acids. The first step in the pathway is the conversion of acyl-CoA to enoyl-CoA. The pathway continues in a cycle, each turn removing two carbon atoms from the input acyl-CoA to produce acetyl-CoA. Each turn also produces NADH.

References
PMID 9748275, PMID 9097039, PMID 9278503, PMID 16738553, PMID 9205837, PMID 2191949, PMID 2204034, PMID 1699931, PMID 19165319